One subsystem of AGORA2 Escherichia coli KTE167, a genome-scale metabolic model of Escherichia coli KTE167, version 2.01: 28 reactions and 18 genes.

1. oxidoreductase, EC 1.14.13.-
   2-Octaprenyl-3-methyl-6-methoxy-1,4-benzoquinone + NADPH + O2 -> H2O + NADP+ + 2-Octaprenyl-3-methyl-5-hydroxy-6-methoxy-1,4-benzoquinone  (cytosol)
   Genes: 1169398.3.537_16.peg

2. 3-demethylubiquinone-9 3-o-methyltransferase, EC 2.1.1.64
   S-Adenosyl-L-methionine + 2-Octaprenyl-3-methyl-5-hydroxy-6-methoxy-1,4-benzoquinone <-> S-Adenosyl-L-homocysteine + Ubiquinone-8  (cytosol)
   Genes: 1169398.3.2235_11.peg or 1169398.3.2235_11.peg or 1169398.3.4508_11.peg or 1169398.3.4508_11.peg

3. S-adenosylmethione,2-demthylmenaquinone methyltransferase (menaquinone 7)
   S-Adenosyl-L-homocysteine + Menaquinol 7 + NADP+ -> 2-Demethylmenaquinone 7 + S-Adenosyl-L-methionine + NADPH  (cytosol)

4. 1,4-dihydroxy-2-naphthoate polyprenyltransferase, EC 2.5.1.74
   2-Demethylmenaquinone 7 + CO2 + NADH + Diphosphate -> 1,4-Dihydroxy-2-naphthoate + all-trans-Heptaprenyl diphosphate + NAD+  (cytosol)

5. 1,4-dihydroxy-2-naphthoate octaprenyltransferase
   1,4-Dihydroxy-2-naphthoate + all-trans-Octaprenyl diphosphate -> 2-Demethylmenaquinone 8 + CO2 + H+ + Diphosphate  (cytosol)
   Genes: 1169398.3.4052.peg

6. S-adenosylmethione:2-demthylmenaquinone methyltransferase (menaquinone 8)
   2-Demethylmenaquinone 8 + S-Adenosyl-L-methionine <-> S-Adenosyl-L-homocysteine + H+ + Menaquinone 8  (cytosol)
   Genes: 1169398.3.3958.peg

7. 1,4-dihydroxy-2-naphthoate octaprenyltransferase, EC 2.5.1.74
   1,4-Dihydroxy-2-naphthoate + H+ + all-trans-Octaprenyl diphosphate -> 2-Demethylmenaquinol 8 + CO2 + Diphosphate  (cytosol)

8. S-adenosylmethione:2-demthylmenaquinole methyltransferase (menaquinone 8), EC 2.1.1.163
   2-Demethylmenaquinol 8 + S-Adenosyl-L-methionine -> S-Adenosyl-L-homocysteine + H+ + Menaquinol 8  (cytosol)

9. 3-Dimethylubiquinonol 3-methyltransferase, EC 2.1.1.64
   2-Octaprenyl-3-methyl-5-hydroxy-6-methoxy-1,4-benzoquinol + S-Adenosyl-L-methionine -> S-Adenosyl-L-homocysteine + H+ + Ubiquinol-8  (cytosol)

10. 2-octaprenyl-6-hydroxyphenol methylase, EC 2.1.1.222, 2.1.1.64
   2-Octaprenyl-6-hydroxyphenol + S-Adenosyl-L-methionine -> 2-Octaprenyl-6-methoxyphenol + S-Adenosyl-L-homocysteine + H+  (cytosol)
   Genes: 1169398.3.2235_11.peg or 1169398.3.2235_11.peg or 1169398.3.4508_11.peg or 1169398.3.4508_11.peg

11. 2-octaprenyl-6-methoxyphenol hydroxylase, EC 1.14.13.-
   2-Octaprenyl-6-methoxyphenol + O2 -> 2-Octaprenyl-6-methoxy-1,4-benzoquinone + H2O  (cytosol)
   Genes: 1169398.3.2855.peg

12. 2-octaprenyl-6-methoxyphenol hydroxylase (anaerobic), EC 1.14.13.-
   2-Octaprenyl-6-methoxyphenol + 2 ATP + 3 H2O + NAD+ -> 2-Octaprenyl-6-methoxy-1,4-benzoquinol + 2 ADP + 3 H+ + NADH + 2 phosphate  (cytosol)

13. 2-Octaprenyl-6-methoxy-benzoquinol methylase, EC 2.1.1.201
   2-Octaprenyl-6-methoxy-1,4-benzoquinol + S-Adenosyl-L-methionine -> 2-Octaprenyl-3-methyl-6-methoxy- 1,4-benzoquinol + S-Adenosyl-L-homocysteine + H+  (cytosol)

14. 2-Octaprenyl-3-methyl-6-methoxy-1,4-benzoquinol hydroxylase (anaerobic), EC 1.14.13.-
   2-Octaprenyl-3-methyl-6-methoxy- 1,4-benzoquinol + 2 ATP + 3 H2O + NAD+ -> 2-Octaprenyl-3-methyl-5-hydroxy-6-methoxy-1,4-benzoquinol + 2 ADP + 3 H+ + NADH + 2 phosphate  (cytosol)

15. Chorismate pyruvate lyase, EC 4.1.3.40
   chorismate -> 4-hydroxybenzoate + Pyruvate  (cytosol)
   Genes: 1169398.3.4168_1.peg

16. Hydroxybenzoate octaprenyltransferase, EC 2.5.1.39
   4-hydroxybenzoate + all-trans-Octaprenyl diphosphate -> 3-Octaprenyl-4-hydroxybenzoate + Diphosphate  (cytosol)
   Genes: 1169398.3.4169_4.peg

17. Octaprenyl-hydroxybenzoate decarboxylase, EC 4.1.1.-
   3-Octaprenyl-4-hydroxybenzoate + H+ -> 2-Octaprenylphenol + CO2  (cytosol)
   Genes: 1169398.3.3966_6.peg

18. R04987, EC 1.14.13.-
   2-Octaprenylphenol + H+ + NADPH + O2 -> 2-Octaprenyl-6-hydroxyphenol + H2O + NADP+  (cytosol)
   Genes: 1169398.3.2854.peg

19. 2-Octaprenylphenol hydroxylase (anaerobic)
   2-Octaprenylphenol + 2 ATP + 3 H2O + NAD+ -> 2-Octaprenyl-6-hydroxyphenol + 2 ADP + 3 H+ + NADH + 2 phosphate  (cytosol)

20. 2 succinyl 6 hydroxy 2 4 cyclohexadiene 1 carboxylate synthase, EC 4.2.99.20, 2.2.1.9
   2-Oxoglutarate + H+ + Isochorismate <-> 2-Succinyl-6-hydroxy-2,4-cyclohexadiene-1-carboxylate + CO2 + Pyruvate  (cytosol)

21. O-succinylbenzoate-CoA synthase, EC 4.2.1.-
   2-Succinyl-6-hydroxy-2,4-cyclohexadiene-1-carboxylate -> H2O + o-Succinylbenzoate  (cytosol)
   Genes: 1169398.3.2266.peg

22. o-succinylbenzoate-CoA ligase, EC 6.2.1.26
   ATP + CoA + o-Succinylbenzoate -> AMP + Diphosphate + O-Succinylbenzoyl-CoA  (cytosol)
   Genes: 1169398.3.2265.peg

23. 1,4-dihydroxy-2-naphthoyl-CoA synthase
   H+ + O-Succinylbenzoyl-CoA -> 1,4-Dihydroxy-2-naphthoyl-CoA + H2O  (cytosol)
   Genes: WKM_RS12510

24. 1,4-dihydroxy-2-naphthoyl-CoA hydrolase
   1,4-Dihydroxy-2-naphthoyl-CoA + H2O -> CoA + 1,4-Dihydroxy-2-naphthoate + H+  (cytosol)
   Genes: 1169398.3.1558.peg

25. naphthoate synthase, EC 4.1.3.36
   O-Succinylbenzoyl-CoA -> CoA + 1,4-Dihydroxy-2-naphthoate  (cytosol)
   Genes: 1169398.3.2267.peg

26. isochorismate synthase, EC 5.4.99.6
   chorismate <-> Isochorismate  (cytosol)
   Genes: 1169398.3.2270.peg

27. 2-succinyl-5-enolpyruvyl-6-hydroxy-3-cyclohexene-1-carboxylic-acid synthase, EC 2.2.1.9
   2-Oxoglutarate + H+ + Isochorismate -> 2-Succinyl-5-enolpyruvyl-6-hydroxy-3-cyclohexene-1-carboxylate + CO2  (cytosol)
   Genes: 1169398.3.2269.peg

28. 2-succinyl-6-hydroxy-2,4-cyclohexadiene-1-carboxylate synthase, EC 4.2.99.20
   2-Succinyl-5-enolpyruvyl-6-hydroxy-3-cyclohexene-1-carboxylate -> 2-Succinyl-6-hydroxy-2,4-cyclohexadiene-1-carboxylate + Pyruvate  (cytosol)
   Genes: 1169398.3.2268.peg

Genes: 1169398.3.537_16.peg, 1169398.3.2855.peg, 1169398.3.3958.peg, 1169398.3.4168_1.peg, 1169398.3.4052.peg, WKM_RS12510, 1169398.3.2235_11.peg, 1169398.3.4508_11.peg, 1169398.3.4169_4.peg, 1169398.3.2270.peg, 1169398.3.1558.peg, 1169398.3.2854.peg, 1169398.3.2267.peg, 1169398.3.3966_6.peg, 1169398.3.2269.peg, 1169398.3.2268.peg, 1169398.3.2265.peg, 1169398.3.2266.peg

Subsystem: Ubiquinone and other terpenoid-quinone biosynthesis